Carotenoid biosynthesis in Zymomonas mobilis subsp. pomaceae ATCC 29192
Subsystem of KBase model GCF_000218875.1, a genome-scale metabolic model of Zymomonas mobilis subsp. pomaceae ATCC 29192. It holds 3 reactions and 2 genes.
The model file names no subsystems; reactions are grouped by the subsystem or pathway that their identifiers have in BiGG, VMH, KEGG or MetaCyc, so a group may be only a fragment of its pathway.

reaction | equation | compartment | EC | gene rule | PMID
rxn01489_c0: Geranylgeranyl-diphosphate:geranylgeranyl-diphosphate geranylgeranyltransferase | 2 Geranylgeranyl diphosphate => PPi + H+ + Prephytoene diphosphate | cytosol | 2.5.1.32, 2.5.1.99 | ZYMOP_RS02035 and ZYMOP_RS02045 | -
rxn02945_c0: prephytoene diphosphate:geranylgeranyl-diphosphate geranylgeranyltransferase | Prephytoene diphosphate => PPi + H+ + 15-cis-Phytoene | cytosol | 2.5.1.32 | ZYMOP_RS02035 and ZYMOP_RS02045 | -
rxn05031_c0: prephytoene diphosphate:geranylgeranyl-diphosphate geranylgeranyltransferase | Prephytoene diphosphate => PPi + H+ + Phytoene | cytosol | 2.5.1.32 | ZYMOP_RS02035 and ZYMOP_RS02045 | -

Genes: ZYMOP_RS02035, ZYMOP_RS02045